A KEGG organism pathway
Organism: Polynucleobacter yangtzensis (Prokaryotes > Bacteria > Betaproteobacteria > Polynucleobacter) (part 3 of 6)
Derived from the reference map by orthology, which does not show that the pathway is active here.

[Reaction sequence 30]
2) dTDP-glucose <=> dTDP-4-oxo-6-deoxy-D-glucose. dTDP-glucose <=> dTDP-4-oxo-6-deoxy-D-glucose + H2O (R06513, EC 4.2.1.46). Catalysed by dTDP-glucose 4,6-dehydratase: rmlB (PKF023_02630).
3) dTDP-4-oxo-6-deoxy-D-glucose <=> dTDP-4-dehydro-beta-L-rhamnose (R06514, EC 5.1.3.13). Catalysed by dTDP-4-dehydrorhamnose 3,5-epimerase: rfbC-2 (PKF023_02660).
4) dTDP-4-dehydro-beta-L-rhamnose <=> dTDP-L-rhamnose. dTDP-L-rhamnose + NADP+ <=> dTDP-4-dehydro-beta-L-rhamnose + NADPH + H+ (R02777, EC 1.1.1.133). Catalysed by dTDP-4-dehydrorhamnose reductase: rfbD (PKF023_02640), PKF023_03290.

[Reaction sequence 31]
1) Octanoyl-[acp] <=> [Lipoyl-carrier protein E2]-N6-octanoyl-L-lysine. Octanoyl-[acp] + Lipoyl-carrier protein E2 <=> [Lipoyl-carrier protein E2]-N6-octanoyl-L-lysine + Acyl-carrier protein (R12427, EC 2.3.1.181). Catalysed by lipoyl(octanoyl) transferase: lipB (PKF023_18160).
2) [Lipoyl-carrier protein E2]-N6-octanoyl-L-lysine <=> Enzyme N6-(dihydrolipoyl)lysine. [Lipoyl-carrier protein E2]-N6-octanoyl-L-lysine + [Fe-S] cluster scaffold protein carrying a [4Fe-4S]2+ cluster + 2 S-Adenosyl-L-methionine + 2 Reduced [2Fe-2S] ferredoxin + 8 H+ <=> Enzyme N6-(dihydrolipoyl)lysine + [Fe-S] cluster scaffold protein + 2 Hydrogen sulfide + 4 Fe2+ + 2 L-Methionine + 2 5'-Deoxyadenosine + 2 Oxidized [2Fe-2S] ferredoxin (R12423, EC 2.8.1.8). Catalysed by lipoyl synthase: lipA (PKF023_18150).
3) From the substrate of step 1: Octanoyl-[acp] <=> [Glycine cleavage system H]-N6-octanoyl-L-lysine. Octanoyl-[acp] + Glycine cleavage system H <=> [Glycine cleavage system H]-N6-octanoyl-L-lysine + Acyl-carrier protein (R12428, EC 2.3.1.181). Catalysed by lipoyl(octanoyl) transferase: lipB.
4) [Glycine cleavage system H]-N6-octanoyl-L-lysine <=> Dihydrolipoylprotein. [Glycine cleavage system H]-N6-octanoyl-L-lysine + [Fe-S] cluster scaffold protein carrying a [4Fe-4S]2+ cluster + 2 S-Adenosyl-L-methionine + 2 Reduced [2Fe-2S] ferredoxin + 8 H+ <=> Dihydrolipoylprotein + [Fe-S] cluster scaffold protein + 2 Hydrogen sulfide + 4 Fe2+ + 2 L-Methionine + 2 5'-Deoxyadenosine + 2 Oxidized [2Fe-2S] ferredoxin (R12424, EC 2.8.1.8). Catalysed by lipoyl synthase: lipA.

[Reaction sequence 32]
1) Sedoheptulose 7-phosphate <=> D-glycero-alpha-D-manno-Heptose 7-phosphate (R09769, EC 5.3.1.28). Catalysed by D-sedoheptulose 7-phosphate isomerase: gmhA_1, gmhA_2.
2) D-glycero-alpha-D-manno-Heptose 7-phosphate <=> D-glycero-alpha-D-manno-Heptose 1,7-bisphosphate. D-glycero-alpha-D-manno-Heptose 7-phosphate + ATP <=> D-glycero-alpha-D-manno-Heptose 1,7-bisphosphate + ADP (R09770, EC 2.7.1.168). Catalysed by D-glycero-alpha-D-manno-heptose-7-phosphate kinase: PKF023_03470.
3) D-glycero-alpha-D-manno-Heptose 1,7-bisphosphate <=> D-glycero-alpha-D-manno-Heptose 1-phosphate. D-glycero-alpha-D-manno-Heptose 1,7-bisphosphate + H2O <=> D-glycero-alpha-D-manno-Heptose 1-phosphate + Orthophosphate (R09771, EC 3.1.3.83). Catalysed by D-glycero-D-manno-heptose 1,7-bisphosphate phosphatase: PKF023_17190.
4) D-glycero-alpha-D-manno-Heptose 1-phosphate <=> GDP-D-glycero-alpha-D-manno-heptose. D-glycero-alpha-D-manno-Heptose 1-phosphate + GTP <=> GDP-D-glycero-alpha-D-manno-heptose + Diphosphate (R09772, EC 2.7.7.71). Catalysed by D-glycero-alpha-D-manno-heptose 1-phosphate guanylyltransferase: hddC (PKF023_03460).

[Reaction sequence 33]
1) 1,6-Anhydro-N-acetyl-beta-muramate <=> N-Acetylmuramic acid 6-phosphate. ATP + 1,6-Anhydro-N-acetyl-beta-muramate + H2O <=> ADP + N-Acetylmuramic acid 6-phosphate (R12755, EC 2.7.1.170). Catalysed by anhydro-N-acetylmuramic acid kinase: anmK (PKF023_17360).
2) N-Acetylmuramic acid 6-phosphate <=> N-Acetylmuramate. N-Acetylmuramic acid 6-phosphate + H2O <=> N-Acetylmuramate + Orthophosphate (R11785, EC 3.1.3.105). Catalysed by N-acetyl-D-muramate 6-phosphate phosphatase: gph-1 (PKF023_14460).
3) N-Acetylmuramate <=> N-Acetylmuramic acid alpha-1-phosphate. N-Acetylmuramate + ATP <=> N-Acetylmuramic acid alpha-1-phosphate + ADP (R11024, EC 2.7.1.221). Catalysed by N-acetylmuramate 1-kinase: PKF023_17250.
4) N-Acetylmuramic acid alpha-1-phosphate <=> UDP-N-acetylmuramate. N-Acetylmuramic acid alpha-1-phosphate + UTP <=> UDP-N-acetylmuramate + Diphosphate (R11025, EC 2.7.7.99). Catalysed by N-acetyl-alpha-D-muramate 1-phosphate uridylyltransferase: PKF023_17260.

[Reaction sequence 34]
1) Chorismate <=> Prephenate (R01715, EC 5.4.99.5). Catalysed by chorismate mutase / prephenate dehydratase: PKF023_14410.
2) Prephenate <=> Phenylpyruvate. Prephenate <=> Phenylpyruvate + H2O + CO2 (R01373, EC 4.2.1.51). Catalysed by chorismate mutase / prephenate dehydratase: PKF023_14410.
3) Phenylpyruvate <=> L-Phenylalanine. L-Phenylalanine + 2-Oxoglutarate <=> Phenylpyruvate + L-Glutamate (R00694, EC 2.6.1.57, 2.6.1.9). Catalysed by histidinol-phosphate aminotransferase: hisC1, hisC2; aromatic-amino-acid transaminase: tyrB-2 (PKF023_05010).

[Reaction sequence 35]
1) Chorismate <=> Prephenate. Reaction R01715 (PKF023_14410), as in step 1 of reaction sequence 34.
2) Prephenate <=> 3-(4-Hydroxyphenyl)pyruvate. Prephenate + NAD+ <=> 3-(4-Hydroxyphenyl)pyruvate + CO2 + NADH + H+ (R01728, EC 1.3.1.12). Catalysed by prephenate dehydrogenase: PKF023_14390.
3) 3-(4-Hydroxyphenyl)pyruvate <=> L-Tyrosine. L-Tyrosine + 2-Oxoglutarate <=> 3-(4-Hydroxyphenyl)pyruvate + L-Glutamate (R00734, EC 2.6.1.57, 2.6.1.9). Catalysed by histidinol-phosphate aminotransferase: hisC1, hisC2; aromatic-amino-acid transaminase: tyrB-2.

[Reaction sequence 36]
1) L-Glutamate <=> L-Glutamyl 5-phosphate. ATP + L-Glutamate <=> ADP + L-Glutamyl 5-phosphate (R00239, EC 2.7.2.11). Catalysed by glutamate 5-kinase: PKF023_02060.
2) L-Glutamyl 5-phosphate <=> L-Glutamate 5-semialdehyde. L-Glutamate 5-semialdehyde + Orthophosphate + NADP+ <=> L-Glutamyl 5-phosphate + NADPH + H+ (R03313, EC 1.2.1.41). Catalysed by glutamate-5-semialdehyde dehydrogenase: proA (PKF023_02440).
3) L-Glutamate 5-semialdehyde <=> (S)-1-Pyrroline-5-carboxylate. L-Glutamate 5-semialdehyde <=> (S)-1-Pyrroline-5-carboxylate + H2O (R03314). Non-enzymatic.
4) (S)-1-Pyrroline-5-carboxylate <=> L-Proline. L-Proline + NADP+ <=> (S)-1-Pyrroline-5-carboxylate + NADPH + H+ (R01251, EC 1.5.1.2). Catalysed by pyrroline-5-carboxylate reductase: proC (PKF023_16320).

[Reaction sequence 37]
1) Phosphatidate <=> CDP-diacylglycerol. CTP + Phosphatidate <=> Diphosphate + CDP-diacylglycerol (R01799, EC 2.7.7.41). Catalysed by phosphatidate cytidylyltransferase: PKF023_05680.
2) CDP-diacylglycerol <=> Phosphatidylserine. CDP-diacylglycerol + L-Serine <=> CMP + Phosphatidylserine (R01800, EC 2.7.8.8). Catalysed by CDP-diacylglycerol---serine O-phosphatidyltransferase: pssA (PKF023_10590).
3) Phosphatidylserine <=> Phosphatidylethanolamine. Phosphatidylserine <=> Phosphatidylethanolamine + CO2 (R02055, EC 4.1.1.65). Catalysed by phosphatidylserine decarboxylase: psd (PKF023_10600).

[Reaction sequence 38]
1) Carbamoyl phosphate + L-Ornithine <=> L-Citrulline. Carbamoyl phosphate + L-Ornithine <=> Orthophosphate + L-Citrulline (R01398, EC 2.1.3.3). Catalysed by ornithine carbamoyltransferase: argF (PKF023_16010).
2) L-Citrulline + L-Aspartate <=> N-(L-Arginino)succinate. ATP + L-Citrulline + L-Aspartate <=> AMP + Diphosphate + N-(L-Arginino)succinate (R01954, EC 6.3.4.5). Catalysed by argininosuccinate synthase: argG (PKF023_16000).
3) N-(L-Arginino)succinate <=> L-Arginine + Fumarate. N-(L-Arginino)succinate <=> Fumarate + L-Arginine (R01086, EC 4.3.2.1). Catalysed by argininosuccinate lyase: argH (PKF023_12700).

[Reaction sequence 39]
1) D-Fructose 6-phosphate <=> D-Mannose 6-phosphate. D-Mannose 6-phosphate <=> D-Fructose 6-phosphate (R00772, EC 5.3.1.8). Catalysed by mannose-1-phosphate guanylyltransferase / mannose-6-phosphate isomerase: xanB (PKF023_03180).
2) D-Mannose 6-phosphate <=> D-Mannose 1-phosphate (R01818, EC 5.4.2.8). Catalysed by phosphomannomutase / phosphoglucomutase: pgm (PKF023_10920).
3) D-Mannose 1-phosphate <=> GDP-mannose. GTP + D-Mannose 1-phosphate <=> Diphosphate + GDP-mannose (R00885, EC 2.7.7.13). Catalysed by mannose-1-phosphate guanylyltransferase / mannose-6-phosphate isomerase: xanB.

[Reaction sequence 40]
1) L-Glutamate <=> gamma-L-Glutamyl-L-cysteine. ATP + L-Glutamate + L-Cysteine <=> ADP + Orthophosphate + gamma-L-Glutamyl-L-cysteine (R00894, EC 6.3.2.2). Catalysed by glutamate---cysteine ligase: gshA (PKF023_18090).
2) gamma-L-Glutamyl-L-cysteine <=> Glutathione. ATP + gamma-L-Glutamyl-L-cysteine + Glycine <=> ADP + Orthophosphate + Glutathione (R00497, EC 6.3.2.3). Catalysed by glutathione synthase: gshB (PKF023_18080).

[Reaction sequence 41]
1) GDP-mannose <=> GDP-4-dehydro-6-deoxy-D-mannose. GDP-mannose <=> GDP-4-dehydro-6-deoxy-D-mannose + H2O (R00888, EC 4.2.1.47). Catalysed by GDPmannose 4,6-dehydratase: gmd (PKF023_03190).
2) GDP-4-dehydro-6-deoxy-D-mannose <=> GDP-L-fucose. GDP-L-fucose + NADP+ <=> GDP-4-dehydro-6-deoxy-D-mannose + NADPH + H+ (R05692, EC 1.1.1.271). Catalysed by GDP-L-fucose synthase: wbcJ (PKF023_03200).

[Reaction sequence 42 (genes listed for only part of it)]
1) L-Glutamate <=> L-Glutamyl-tRNA(Glu). tRNA(Glu) + L-Glutamate + ATP <=> L-Glutamyl-tRNA(Glu) + Diphosphate + AMP (R05578, EC 6.1.1.17). Catalysed by glutamyl-tRNA synthetase: gltX (PKF023_09810).
2) L-Glutamyl-tRNA(Glu) <=> (S)-4-Amino-5-oxopentanoate. L-Glutamyl-tRNA(Glu) + NADPH + H+ <=> (S)-4-Amino-5-oxopentanoate + tRNA(Glu) + NADP+ (R04109, EC 1.2.1.70). Catalysed by glutamyl-tRNA reductase: hemA (PKF023_01420).
3) (S)-4-Amino-5-oxopentanoate <=> 5-Aminolevulinate. 5-Aminolevulinate <=> (S)-4-Amino-5-oxopentanoate (R02272, EC 5.4.3.8). Catalysed by glutamate-1-semialdehyde 2,1-aminomutase: hemL (PKF023_02480).
4) 5-Aminolevulinate <=> Porphobilinogen. 2 5-Aminolevulinate <=> Porphobilinogen + 2 H2O (R00036, EC 4.2.1.24). Catalysed by porphobilinogen synthase: hemB (PKF023_00790).
5) Porphobilinogen <=> Hydroxymethylbilane. 4 Porphobilinogen + H2O <=> Hydroxymethylbilane + 4 Ammonia (R00084, EC 2.5.1.61). Catalysed by hydroxymethylbilane synthase: hemC (PKF023_12690).
6) Hydroxymethylbilane <=> Uroporphyrinogen III. Reaction R03165. No gene is listed for this step.
7) Uroporphyrinogen III <=> Coproporphyrinogen III. Uroporphyrinogen III <=> Coproporphyrinogen III + 4 CO2 (R03197, EC 4.1.1.37). Catalysed by uroporphyrinogen decarboxylase: hemE (PKF023_00250).
8) Coproporphyrinogen III <=> Protoporphyrinogen IX. Coproporphyrinogen III + Oxygen <=> Protoporphyrinogen IX + 2 CO2 + 2 H2O (R03220, EC 1.3.3.3). Catalysed by coproporphyrinogen III oxidase: hemF (PKF023_13040). Alternatively: Coproporphyrinogen III + 2 S-Adenosyl-L-methionine <=> Protoporphyrinogen IX + 2 CO2 + 2 L-Methionine + 2 5'-Deoxyadenosine (R06895, EC 1.3.98.3). Catalysed by oxygen-independent coproporphyrinogen III oxidase: hemN (PKF023_11970).
9) Protoporphyrinogen IX <=> Protoporphyrin. Protoporphyrinogen IX + 3 Acceptor <=> Protoporphyrin + 3 Reduced acceptor (R12605, EC 1.3.99.-). Catalysed by protoporphyrinogen IX oxidase: PKF023_02450.
10) Protoporphyrin <=> Heme. Protoporphyrin + Fe2+ <=> Heme + 2 H+ (R00310, EC 4.98.1.1). Catalysed by protoporphyrin/coproporphyrin ferrochelatase: hemH (PKF023_16180).

[Reaction sequence 43 (genes listed for only part of it)]
1) UDP-N-acetyl-alpha-D-glucosamine <=> UDP-3-O-(3-hydroxytetradecanoyl)-N-acetylglucosamine. (3R)-3-Hydroxytetradecanoyl-[acyl-carrier protein] + UDP-N-acetyl-alpha-D-glucosamine <=> Acyl-carrier protein + UDP-3-O-(3-hydroxytetradecanoyl)-N-acetylglucosamine (R04567, EC 2.3.1.129). Catalysed by UDP-N-acetylglucosamine acyltransferase: lpxA (PKF023_05750).
2) UDP-3-O-(3-hydroxytetradecanoyl)-N-acetylglucosamine <=> UDP-3-O-(3-hydroxytetradecanoyl)-D-glucosamine. UDP-3-O-(3-hydroxytetradecanoyl)-N-acetylglucosamine + H2O <=> UDP-3-O-(3-hydroxytetradecanoyl)-D-glucosamine + Acetate (R04587, EC 3.5.1.108). Catalysed by UDP-3-O-[3-hydroxymyristoyl] N-acetylglucosamine deacetylase: lpxC (PKF023_01800).
3) UDP-3-O-(3-hydroxytetradecanoyl)-D-glucosamine <=> UDP-2,3-bis(3-hydroxytetradecanoyl)glucosamine. UDP-3-O-(3-hydroxytetradecanoyl)-D-glucosamine + (3R)-3-Hydroxytetradecanoyl-[acyl-carrier protein] <=> UDP-2,3-bis(3-hydroxytetradecanoyl)glucosamine + Acyl-carrier protein (R04550, EC 2.3.1.191). Catalysed by UDP-3-O-[3-hydroxymyristoyl] glucosamine N-acyltransferase: lpxD (PKF023_05730).
4) UDP-2,3-bis(3-hydroxytetradecanoyl)glucosamine <=> Lipid X. UDP-2,3-bis(3-hydroxytetradecanoyl)glucosamine + H2O <=> UMP + Lipid X (R04549, EC 3.6.1.54). Catalysed by UDP-2,3-diacylglucosamine hydrolase: lpxH (PKF023_08850).
5) UDP-2,3-bis(3-hydroxytetradecanoyl)glucosamine + Lipid X <=> Lipid A disaccharide. UDP-2,3-bis(3-hydroxytetradecanoyl)glucosamine + Lipid X <=> UDP + Lipid A disaccharide (R04606, EC 2.4.1.182). Catalysed by lipid-A-disaccharide synthase: lpxB (PKF023_05760).
6) Lipid A disaccharide <=> 2,3,2'3'-Tetrakis(3-hydroxytetradecanoyl)-D-glucosaminyl-1,6-beta-D-glucosamine 1,4'-bisphosphate. ATP + Lipid A disaccharide <=> ADP + 2,3,2'3'-Tetrakis(3-hydroxytetradecanoyl)-D-glucosaminyl-1,6-beta-D-glucosamine 1,4'-bisphosphate (R04657, EC 2.7.1.130). Catalysed by tetraacyldisaccharide 4'-kinase: lpxK (PKF023_02980).
7) 2,3,2'3'-Tetrakis(3-hydroxytetradecanoyl)-D-glucosaminyl-1,6-beta-D-glucosamine 1,4'-bisphosphate <=> 3-Deoxy-D-manno-octulosonyl-lipid IV(A). 2,3,2'3'-Tetrakis(3-hydroxytetradecanoyl)-D-glucosaminyl-1,6-beta-D-glucosamine 1,4'-bisphosphate + CMP-3-deoxy-D-manno-octulosonate <=> 3-Deoxy-D-manno-octulosonyl-lipid IV(A) + CMP (R04658, EC 2.4.99.12). Catalysed by 3-deoxy-D-manno-octulosonic-acid transferase: waaA (PKF023_16400).
8) 3-Deoxy-D-manno-octulosonyl-lipid IV(A) <=> KDO2-lipid IVA. 3-Deoxy-D-manno-octulosonyl-lipid IV(A) + CMP-3-deoxy-D-manno-octulosonate <=> KDO2-lipid IVA + CMP (R05074, EC 2.4.99.13). Catalysed by 3-deoxy-D-manno-octulosonic-acid transferase: waaA.
9) KDO2-lipid IVA <=> Lauroyl-KDO2-lipid IV(A). Dodecanoyl-[acyl-carrier protein] + KDO2-lipid IVA <=> Lauroyl-KDO2-lipid IV(A) + Acyl-carrier protein (R05146, EC 2.3.1.241). Catalysed by Kdo2-lipid IVA lauroyltransferase/acyltransferase: PKF023_18570, PKF023_18580.
10) Lauroyl-KDO2-lipid IV(A) <=> KDO2-lipid A. Reaction R05075. No gene is listed for this step.

[Reaction sequence 44 (genes listed for only part of it)]
1) GTP <=> 2,5-Diamino-6-(5-phospho-D-ribosylamino)pyrimidin-4(3H)-one. GTP + 4 H2O <=> Formate + 2,5-Diamino-6-(5-phospho-D-ribosylamino)pyrimidin-4(3H)-one + 2 Orthophosphate (R00425, EC 3.5.4.25). Catalysed by 3,4-dihydroxy 2-butanone 4-phosphate synthase / GTP cyclohydrolase II: ribBA (PKF023_02760).
2) 2,5-Diamino-6-(5-phospho-D-ribosylamino)pyrimidin-4(3H)-one <=> 5-Amino-6-(5'-phosphoribosylamino)uracil. 2,5-Diamino-6-(5-phospho-D-ribosylamino)pyrimidin-4(3H)-one + H2O <=> 5-Amino-6-(5'-phosphoribosylamino)uracil + Ammonia (R03459, EC 3.5.4.26). Catalysed by diaminohydroxyphosphoribosylaminopyrimidine deaminase / 5-amino-6-(5-phosphoribosylamino)uracil reductase: ribD (PKF023_02800).
3) 5-Amino-6-(5'-phosphoribosylamino)uracil <=> 5-Amino-6-(5'-phospho-D-ribitylamino)uracil. 5-Amino-6-(5'-phospho-D-ribitylamino)uracil + NADP+ <=> 5-Amino-6-(5'-phosphoribosylamino)uracil + NADPH + H+ (R03458, EC 1.1.1.193). Catalysed by diaminohydroxyphosphoribosylaminopyrimidine deaminase / 5-amino-6-(5-phosphoribosylamino)uracil reductase: ribD.
4) 5-Amino-6-(5'-phospho-D-ribitylamino)uracil <=> 5-Amino-6-(1-D-ribitylamino)uracil. Reaction R07280. No gene is listed for this step.
5) New starting compound: D-Ribulose 5-phosphate <=> L-3,4-Dihydroxybutan-2-one 4-phosphate. D-Ribulose 5-phosphate <=> L-3,4-Dihydroxybutan-2-one 4-phosphate + Formate (R07281, EC 4.1.99.12). Catalysed by 3,4-dihydroxy 2-butanone 4-phosphate synthase / GTP cyclohydrolase II: ribBA.
6) 5-Amino-6-(1-D-ribitylamino)uracil + L-3,4-Dihydroxybutan-2-one 4-phosphate <=> 6,7-Dimethyl-8-(D-ribityl)lumazine. 5-Amino-6-(1-D-ribitylamino)uracil + L-3,4-Dihydroxybutan-2-one 4-phosphate <=> 6,7-Dimethyl-8-(D-ribityl)lumazine + 2 H2O + Orthophosphate (R04457, EC 2.5.1.78). Catalysed by 6,7-dimethyl-8-ribityllumazine synthase: ribH (PKF023_02750).
7) 6,7-Dimethyl-8-(D-ribityl)lumazine <=> Riboflavin. 2 6,7-Dimethyl-8-(D-ribityl)lumazine <=> Riboflavin + 5-Amino-6-(1-D-ribitylamino)uracil (R00066, EC 2.5.1.9). Catalysed by riboflavin synthase: ribE (PKF023_02810).
8) Riboflavin <=> FMN. ATP + Riboflavin <=> ADP + FMN (R00549, EC 2.7.1.26). Catalysed by riboflavin kinase / FMN adenylyltransferase: ribF (PKF023_15890).
9) FMN <=> FAD. ATP + FMN <=> Diphosphate + FAD (R00161, EC 2.7.7.2). Catalysed by riboflavin kinase / FMN adenylyltransferase: ribF.

[Reaction sequence 45 (genes listed for only part of it)]
1) alpha-D-Glucose <=> alpha-D-Glucose 6-phosphate. Reaction R01786 or R02189 or R09085. No gene is listed for this step.
2) alpha-D-Glucose 6-phosphate <=> D-Fructose 6-phosphate (R13199, EC 5.3.1.9). Catalysed by glucose-6-phosphate isomerase: pgi1 (PKF023_10910).
3) D-Fructose 6-phosphate <=> D-Fructose 1,6-bisphosphate. Reaction R00756 or R05805. No gene is listed for this step.
4) D-Fructose 1,6-bisphosphate <=> Glycerone phosphate + D-Glyceraldehyde 3-phosphate. Reaction R01068 (cbbA), as in step 7 of reaction sequence 9.
5) Glycerone phosphate <=> D-Glyceraldehyde 3-phosphate. Reaction R01015 (tpiA), as in step 6 of reaction sequence 9.
6) D-Glyceraldehyde 3-phosphate <=> 3-Phospho-D-glyceroyl phosphate. Reaction R01061 (hexC), as in step 5 of reaction sequence 9.
7) 3-Phospho-D-glyceroyl phosphate <=> 3-Phospho-D-glycerate. Reaction R01512 (pgk), as in step 4 of reaction sequence 9.
8) 3-Phospho-D-glycerate <=> 2-Phospho-D-glycerate. Reaction R01518 (gpmA, gpmB), as in step 3 of reaction sequence 9.
9) 2-Phospho-D-glycerate <=> Phosphoenolpyruvate. Reaction R00658 (eno), as in step 2 of reaction sequence 9.
10) Phosphoenolpyruvate <=> Pyruvate. ATP + Pyruvate <=> ADP + Phosphoenolpyruvate (R00200, EC 2.7.1.40). Catalysed by pyruvate kinase: pyk (PKF023_16600).

[Reaction sequence 46 (genes listed for only part of it)]
1) D-Glyceraldehyde 3-phosphate + Pyruvate <=> 1-Deoxy-D-xylulose 5-phosphate. Pyruvate + D-Glyceraldehyde 3-phosphate <=> 1-Deoxy-D-xylulose 5-phosphate + CO2 (R05636, EC 2.2.1.7). Catalysed by 1-deoxy-D-xylulose-5-phosphate synthase: dxs (PKF023_15530).
2) 1-Deoxy-D-xylulose 5-phosphate <=> 2-C-Methyl-D-erythritol 4-phosphate. 2-C-Methyl-D-erythritol 4-phosphate + NADP+ <=> 1-Deoxy-D-xylulose 5-phosphate + NADPH + H+ (R05688, EC 1.1.1.267). Catalysed by 1-deoxy-D-xylulose-5-phosphate reductoisomerase: dxr (PKF023_05690).
3) 2-C-Methyl-D-erythritol 4-phosphate <=> 4-(Cytidine 5'-diphospho)-2-C-methyl-D-erythritol. 2-C-Methyl-D-erythritol 4-phosphate + CTP <=> 4-(Cytidine 5'-diphospho)-2-C-methyl-D-erythritol + Diphosphate (R05633, EC 2.7.7.60). Catalysed by 2-C-methyl-D-erythritol 4-phosphate cytidylyltransferase: ispD (PKF023_09640).
4) 4-(Cytidine 5'-diphospho)-2-C-methyl-D-erythritol <=> 2-Phospho-4-(cytidine 5'-diphospho)-2-C-methyl-D-erythritol. 4-(Cytidine 5'-diphospho)-2-C-methyl-D-erythritol + ATP <=> 2-Phospho-4-(cytidine 5'-diphospho)-2-C-methyl-D-erythritol + ADP (R05634, EC 2.7.1.148). Catalysed by 4-diphosphocytidyl-2-C-methyl-D-erythritol kinase: ispE (PKF023_17730).
5) 2-Phospho-4-(cytidine 5'-diphospho)-2-C-methyl-D-erythritol <=> 2-C-Methyl-D-erythritol 2,4-cyclodiphosphate. 2-Phospho-4-(cytidine 5'-diphospho)-2-C-methyl-D-erythritol <=> 2-C-Methyl-D-erythritol 2,4-cyclodiphosphate + CMP (R05637, EC 4.6.1.12). Catalysed by 2-C-methyl-D-erythritol 2,4-cyclodiphosphate synthase: ispF (PKF023_09650).
6) 2-C-Methyl-D-erythritol 2,4-cyclodiphosphate <=> 1-Hydroxy-2-methyl-2-butenyl 4-diphosphate. 2-C-Methyl-D-erythritol 2,4-cyclodiphosphate + 2 Reduced ferredoxin <=> 1-Hydroxy-2-methyl-2-butenyl 4-diphosphate + H2O + 2 Oxidized ferredoxin (R08689, EC 1.17.7.1). Catalysed by (E)-4-hydroxy-3-methylbut-2-enyl-diphosphate synthase: ispG (PKF023_07310). Alternatively: 1-Hydroxy-2-methyl-2-butenyl 4-diphosphate + H2O + Oxidized flavodoxin <=> 2-C-Methyl-D-erythritol 2,4-cyclodiphosphate + Reduced flavodoxin (R10859, EC 1.17.7.3). Catalysed by (E)-4-hydroxy-3-methylbut-2-enyl-diphosphate synthase: ispG.
7) 1-Hydroxy-2-methyl-2-butenyl 4-diphosphate <=> Isopentenyl diphosphate. 1-Hydroxy-2-methyl-2-butenyl 4-diphosphate + 2 Reduced ferredoxin + 2 H+ <=> Isopentenyl diphosphate + 2 Oxidized ferredoxin + H2O (R05884, EC 1.17.7.4). Catalysed by 4-hydroxy-3-methylbut-2-en-1-yl diphosphate reductase: ispH1 (PKF023_15810).
8) Isopentenyl diphosphate <=> Dimethylallyl diphosphate. Reaction R01123. No gene is listed for this step.

[Reaction sequence 47 (genes listed for only part of it)]
1) Malonyl-[acyl-carrier protein] <=> Malonyl-[acp] methyl ester. Reaction R09543. No gene is listed for this step.
2) Malonyl-[acp] methyl ester <=> 3-Ketoglutaryl-[acp] methyl ester. Malonyl-[acp] methyl ester + Malonyl-[acyl-carrier protein] <=> 3-Ketoglutaryl-[acp] methyl ester + CO2 + Acyl-carrier protein (R10115, EC 2.3.1.179). Catalysed by 3-oxoacyl-[acyl-carrier-protein] synthase II: fabF.
3) 3-Ketoglutaryl-[acp] methyl ester <=> 3-Hydroxyglutaryl-[acp] methyl ester. 3-Ketoglutaryl-[acp] methyl ester + NADPH + H+ <=> 3-Hydroxyglutaryl-[acp] methyl ester + NADP+ (R10116, EC 1.1.1.100). Catalysed by 3-oxoacyl-[acyl-carrier protein] reductase: PKF023_02230, PKF023_03540, fabG, PKF023_10690.
4) 3-Hydroxyglutaryl-[acp] methyl ester <=> Enoylglutaryl-[acp] methyl ester. 3-Hydroxyglutaryl-[acp] methyl ester <=> Enoylglutaryl-[acp] methyl ester + H2O (R10117, EC 4.2.1.59). Catalysed by 3-hydroxyacyl-[acyl-carrier-protein] dehydratase: fabZ.
5) Enoylglutaryl-[acp] methyl ester <=> Glutaryl-[acp] methyl ester. Enoylglutaryl-[acp] methyl ester + NADPH + H+ <=> Glutaryl-[acp] methyl ester + NADP+ (R10118, EC 1.3.1.10). Catalysed by enoyl-[acyl-carrier protein] reductase I: fabI.
6) Glutaryl-[acp] methyl ester <=> 3-Ketopimeloyl-[acp] methyl ester. Glutaryl-[acp] methyl ester + Malonyl-[acyl-carrier protein] <=> 3-Ketopimeloyl-[acp] methyl ester + CO2 + Acyl-carrier protein (R10119, EC 2.3.1.179). Catalysed by 3-oxoacyl-[acyl-carrier-protein] synthase II: fabF.
7) 3-Ketopimeloyl-[acp] methyl ester <=> 3-Hydroxypimeloyl-[acp] methyl ester. 3-Ketopimeloyl-[acp] methyl ester + NADPH + H+ <=> 3-Hydroxypimeloyl-[acp] methyl ester + NADP+ (R10120, EC 1.1.1.100). Catalysed by 3-oxoacyl-[acyl-carrier protein] reductase: PKF023_02230, PKF023_03540, fabG, PKF023_10690.
8) 3-Hydroxypimeloyl-[acp] methyl ester <=> Enoylpimeloyl-[acp] methyl ester. 3-Hydroxypimeloyl-[acp] methyl ester <=> Enoylpimeloyl-[acp] methyl ester + H2O (R10121, EC 4.2.1.59). Catalysed by 3-hydroxyacyl-[acyl-carrier-protein] dehydratase: fabZ.
9) Enoylpimeloyl-[acp] methyl ester <=> Pimeloyl-[acyl-carrier protein] methyl ester. Enoylpimeloyl-[acp] methyl ester + NADPH + H+ <=> Pimeloyl-[acyl-carrier protein] methyl ester + NADP+ (R10122, EC 1.3.1.10). Catalysed by enoyl-[acyl-carrier protein] reductase I: fabI.
10) Pimeloyl-[acyl-carrier protein] methyl ester <=> Pimeloyl-[acyl-carrier protein]. Reaction R09725. No gene is listed for this step.

[Reaction sequence 48 (genes listed for only part of it)]
1) Chorismate <=> 4-Hydroxybenzoate. Reaction R01302. No gene is listed for this step.
2) 4-Hydroxybenzoate + all-trans-Polyprenyl diphosphate <=> 4-Hydroxy-3-polyprenylbenzoate. all-trans-Polyprenyl diphosphate + 4-Hydroxybenzoate <=> 4-Hydroxy-3-polyprenylbenzoate + Diphosphate (R05000, EC 2.5.1.39). Catalysed by 4-hydroxybenzoate polyprenyltransferase: ubiA (PKF023_16330).
3) 4-Hydroxy-3-polyprenylbenzoate <=> 2-Polyprenylphenol. Reaction R04985. No gene is listed for this step.
4) 2-Polyprenylphenol <=> 2-Polyprenyl-6-hydroxyphenol. 2-Polyprenylphenol + NADPH + H+ + Oxygen <=> 2-Polyprenyl-6-hydroxyphenol + NADP+ + H2O (R08768, EC 1.14.13.240). Catalysed by 2-polyprenylphenol 6-hydroxylase: PKF023_01460.
5) 2-Polyprenyl-6-hydroxyphenol <=> 2-Polyprenyl-6-methoxyphenol. 2-Polyprenyl-6-hydroxyphenol + S-Adenosyl-L-methionine <=> 2-Polyprenyl-6-methoxyphenol + S-Adenosyl-L-homocysteine (R08769, EC 2.1.1.222). Catalysed by 2-polyprenyl-6-hydroxyphenyl methylase / 3-demethylubiquinone-9 3-methyltransferase: ubiG (PKF023_14450).
6) 2-Polyprenyl-6-methoxyphenol <=> 2-Methoxy-6-all-trans-polyprenyl-1,4-benzoquinol. 2-Polyprenyl-6-methoxyphenol + Oxygen <=> 2-Methoxy-6-all-trans-polyprenyl-1,4-benzoquinol + H2O (R12658, EC 1.14.13.-). Catalysed by 2-octaprenyl-6-methoxyphenol hydroxylase: PKF023_17280.
7) 2-Methoxy-6-all-trans-polyprenyl-1,4-benzoquinol <=> 5-Methoxy-2-methyl-3-(all-trans-polyprenyl)benzene-1,4-diol. S-Adenosyl-L-methionine + 2-Methoxy-6-all-trans-polyprenyl-1,4-benzoquinol <=> S-Adenosyl-L-homocysteine + 5-Methoxy-2-methyl-3-(all-trans-polyprenyl)benzene-1,4-diol (R09737, EC 2.1.1.201). Catalysed by demethylmenaquinone methyltransferase / 2-methoxy-6-polyprenyl-1,4-benzoquinol methylase: ubiE (PKF023_17510).
8) 5-Methoxy-2-methyl-3-(all-trans-polyprenyl)benzene-1,4-diol <=> 3-Demethylubiquinol. 5-Methoxy-2-methyl-3-(all-trans-polyprenyl)benzene-1,4-diol + Reduced acceptor + Oxygen <=> 3-Demethylubiquinol + Acceptor + H2O (R12067, EC 1.14.99.60). Catalysed by 3-demethoxyubiquinol 3-hydroxylase: coq7 (PKF023_01630).
9) 3-Demethylubiquinol <=> Ubiquinol. S-Adenosyl-L-methionine + 3-Demethylubiquinol <=> S-Adenosyl-L-homocysteine + Ubiquinol (R12657, EC 2.1.1.64). Catalysed by 2-polyprenyl-6-hydroxyphenyl methylase / 3-demethylubiquinone-9 3-methyltransferase: ubiG.

[Reaction sequence 49 (genes listed for only part of it)]
1) L-Aspartate <=> 4-Phospho-L-aspartate. Reaction R00480 (ask), as in step 1 of reaction sequence 7.
2) 4-Phospho-L-aspartate <=> L-Aspartate 4-semialdehyde. Reaction R02291 (asd), as in step 2 of reaction sequence 7.
3) L-Aspartate 4-semialdehyde <=> L-Homoserine. Reaction R01773 (hom), as in step 3 of reaction sequence 16. Alternatively: Reaction R01775 (hom), as in step 3 of reaction sequence 16.
4) L-Homoserine <=> O-Succinyl-L-homoserine. Succinyl-CoA + L-Homoserine <=> CoA + O-Succinyl-L-homoserine (R01777, EC 2.3.1.46). Catalysed by homoserine O-acetyltransferase/O-succinyltransferase: metX (PKF023_18640).
5) O-Succinyl-L-homoserine <=> L-Cystathionine. Reaction R03260. No gene is listed for this step.
6) From the product of step 3: L-Homoserine <=> O-Phospho-L-homoserine. Reaction R01771 (thrB), as in step 4 of reaction sequence 16.
7) O-Phospho-L-homoserine <=> L-Cystathionine. Reaction R13363. No gene is listed for this step.
8) L-Cystathionine <=> L-Homocysteine. Reaction R01286. No gene is listed for this step.
9) L-Homocysteine <=> L-Methionine. 5-Methyltetrahydrofolate + L-Homocysteine <=> Tetrahydrofolate + L-Methionine (R00946, EC 2.1.1.13). Catalysed by 5-methyltetrahydrofolate--homocysteine methyltransferase: metH1 (PKF023_18330), metH2 (PKF023_18340).

[Reaction sequence 50 (genes listed for only part of it)]
1) Glycine <=> L-Serine. 5,10-Methylenetetrahydrofolate + Glycine + H2O <=> Tetrahydrofolate + L-Serine (R00945, EC 2.1.2.1). Catalysed by glycine hydroxymethyltransferase: glyA1 (PKF023_02910).
2) L-Serine <=> Hydroxypyruvate. L-Serine + Glyoxylate <=> Hydroxypyruvate + Glycine (R00588, EC 2.6.1.45). Catalysed by alanine-glyoxylate transaminase / serine-glyoxylate transaminase / serine-pyruvate transaminase: PKF023_13180.
3) Hydroxypyruvate <=> D-Glycerate. D-Glycerate + NAD+ <=> Hydroxypyruvate + NADH + H+ (R01388, EC 1.1.1.81). Catalysed by glyoxylate/hydroxypyruvate/2-ketogluconate reductase: PKF023_04320.
4) D-Glycerate <=> 2-Phospho-D-glycerate. D-Glycerate + ATP <=> 2-Phospho-D-glycerate + ADP (R08572, EC 2.7.1.165). Catalysed by glycerate 2-kinase: PKF023_17430.
5) 2-Phospho-D-glycerate <=> Phosphoenolpyruvate. Reaction R00658 (eno), as in step 2 of reaction sequence 9.
6) Phosphoenolpyruvate <=> Oxaloacetate. Reaction R00345. No gene is listed for this step.
7) Oxaloacetate <=> (S)-Malate. Reaction R00342 (mdH), as in step 10 of reaction sequence 4.
8) (S)-Malate <=> L-Malyl-CoA. Reaction R01256. No gene is listed for this step.
9) L-Malyl-CoA <=> Glyoxylate. Reaction R00473. No gene is listed for this step.
10) Glyoxylate <=> Glycine. Reaction R00588 (PKF023_13180), as in step 2 of reaction sequence 50.

[Reaction sequence 51]
1) L-Glutamine <=> Carbamoyl phosphate. 2 ATP + L-Glutamine + HCO3- + H2O <=> 2 ADP + Orthophosphate + L-Glutamate + Carbamoyl phosphate (R00575, EC 6.3.5.5). Catalysed by carbamoyl-phosphate synthase large subunit: carB (PKF023_10190); carbamoyl-phosphate synthase small subunit: carA (PKF023_10200).
2) Carbamoyl phosphate <=> N-Carbamoyl-L-aspartate. Carbamoyl phosphate + L-Aspartate <=> Orthophosphate + N-Carbamoyl-L-aspartate (R01397, EC 2.1.3.2). Catalysed by aspartate carbamoyltransferase catalytic subunit: pyrB (PKF023_02550).
3) N-Carbamoyl-L-aspartate <=> (S)-Dihydroorotate. (S)-Dihydroorotate + H2O <=> N-Carbamoyl-L-aspartate (R01993, EC 3.5.2.3). Catalysed by dihydroorotase: pyrC (PKF023_17420).

The pathway described above: Metabolic pathways - Polynucleobacter yangtzensis
KEGG pathway pyt01100
